iECDH1ME8569_1439 (pascalaldo/bigg_models_data): Lysine Metabolism
Organism: an organism or community that the file does not name
3 reactions and 3 genes.

reaction | equation | compartment | EC | gene rule | PMID
PPRDNDH: Piperideine dehydrogenase | NAD+ + Piperideine + 2 H2O -> 5-Aminopentanoate + H+ + NADH | cytosol | 1.5.1 | EcDH1_0580 | -
OXPTNDH: glutarate-semialdehyde:NAD+ oxidoreductase | NAD+ + 5-Oxopentanoate + H2O <-> Glutarate + 2 H+ + NADH | cytosol | 1.2.1.20 | EcDH1_1022 | -
GLCOAS: glutaryl-CoA synthetase | Glutarate + ATP + CoA -> Glutaryl-CoA + ADP + Phosphate | cytosol | 6.2.1.6 | EcDH1_2907 | -

Genes: EcDH1_0580, EcDH1_1022, EcDH1_2907